Reactions with no subsystem in an organism or community that the file does not name
Subsystem of SRR9275499.asm1 (Gibbons-Lab/2021_microbiome_course_data), a genome-scale metabolic model of an organism or community that the file does not name. It holds 47 reactions and 30 genes.

1. Aryl alcohol dehydrogenase (AALDH)
   Nicotinamide adenine dinucleotide - reduced + Phenylacetaldehyde ⇌ Nicotinamide adenine dinucleotide + Phenylethyl alcohol  (cytosol)
   Genes: k141_87_39

2. Phosphoadenylyl selenate reductase  thioredoxin (ADSELR)
   3'-Phosphoadenylylselenate + Reduced thioredoxin → 2 H+ + Adenosine 3',5'-bisphosphate + Selenite + Oxidized thioredoxin  (cytosol)
   Genes: k141_53_14

3. Phosphomethylpyrimidine synthase (AHMMPS2)
   5-amino-1-(5-phospho-D-ribosyl)imidazole + S-Adenosyl-L-methionine → 4-Amino-2-methyl-5-phosphomethylpyrimidine + Carbon monoxide + 5'-Deoxyadenosine + Formate + H+ + L-Methionine  (cytosol)
   Genes: k141_98_17

4. 4-amino-5-hydroxymethyl-2-methylpyrimidine 5-phosphotransferase (ATP) (AHMMPDPT)
   4-Amino-2-methyl-5-phosphomethylpyrimidine + ATP → 2-Methyl-4-amino-5-hydroxymethylpyrimidine diphosphate + ADP + H+  (cytosol)

5. Biomass reaction (Growth)
   0.000223 10-Formyltetrahydrofolate + 0.513689 L-Alanine + 0.000223 S-Adenosyl-L-methionine + 0.295792 L-Arginine + 0.241055 L-Asparagine + 0.241055 L-Aspartate + 54.1248 ATP + 0.005205 Calcium + 0.005205 Chloride + 0.000576 Coenzyme A + 0.0001 Co2+ + 0.133508 CTP + 0.000709 Copper + 0.09158 L-Cysteine + 0.026166 DATP + 0.027017 DCTP + 0.027017 DGTP + 0.026166 DTTP + 0.000223 Flavin adenine dinucleotide oxidized + 0.006715 Fe2+ + 0.007808 Iron (Fe3+) + 0.26316 L-Glutamine + 0.26316 L-Glutamate + 0.612638 Glycine + 0.215096 GTP + 48.6015 H2O + 0.094738 L-Histidine + 0.290529 L-Isoleucine + 0.195193 Potassium + 0.450531 L-Leucine + 0.343161 L-Lysine + 0.153686 L-Methionine + 0.008675 Magnesium + 0.000223 5,10-Methylenetetrahydrofolate + 0.000691 Manganese + 0.0001 Menaquinol 8 + 0.001831 Nicotinamide adenine dinucleotide + 0.000447 Nicotinamide adenine dinucleotide phosphate + 0.185265 L-Phenylalanine + 0.221055 L-Proline + 0.000223 Pyridoxal 5'-phosphate + 0.000223 Riboflavin C17H20N4O6 + 0.215792 L-Serine + 0.004338 Sulfate + 0.000223 5,6,7,8-Tetrahydrofolate + 0.000223 Thiamine diphosphate + 0.253687 L-Threonine + 0.056843 L-Tryptophan + 0.137896 L-Tyrosine + 0.1 Undecaprenyl-diphospho-N-acetylmuramoyl-(N-acetylglucosamine)-L-ala-D-glu-meso-2,6-diaminopimeloyl-D-ala-D-ala + 0.144104 UTP + 0.423162 L-Valine + 0.000341 Zinc → 53.95 ADP + 53.95 H+ + 53.9457 Phosphate + 0.773903 Diphosphate  (cytosol)

6. Phosphoribosylaminoimidazole carboxylase (AIRCra)
   5-amino-1-(5-phospho-D-ribosyl)imidazole + ATP + CO2 + H2O → 5-Carboxyamino-1-(5-phospho-D-ribosyl)imidazole + ADP + 2 H+ + Phosphate  (cytosol)
   Genes: k141_97_154

7. Phosphoribosylaminoimidazole carboxymutase (AIRCrb)
   5-Carboxyamino-1-(5-phospho-D-ribosyl)imidazole → 5-amino-1-(5-phospho-D-ribosyl)imidazole-4-carboxylate  (cytosol)
   Genes: k141_97_155

8. Anthranilate synthase (NH3) (ANSN)
   Chorismate + Ammonia → Anthranilate + H2O + Pyruvate  (cytosol)
   Genes: k141_21_29 and k141_96_34

9. Pyruvate acetaldehydetransferase (decarboxylating) (ACLSa_1)
   2 H+ + Pyruvate + Thiamine diphosphate → 2-(alpha-Hydroxyethyl)thiamine diphosphate + CO2  (cytosol)
   Genes: k141_41_11 and k141_41_12

10. 2-aceto-2-hydroxybutanoate synthase (ACHBS2)
   2-(alpha-Hydroxyethyl)thiamine diphosphate + 2-Oxobutanoate → (S)-2-Aceto-2-hydroxybutanoate + H+ + Thiamine diphosphate  (cytosol)
   Genes: k141_41_11 and k141_41_12

11. PDC
   2-(alpha-Hydroxyethyl)thiamine diphosphate ⇌ Acetaldehyde + Thiamine diphosphate  (cytosol)

12. Acetolactate synthase (ACLSb_1)
   2-(alpha-Hydroxyethyl)thiamine diphosphate + Pyruvate → (S)-2-Acetolactate + H+ + Thiamine diphosphate  (cytosol)
   Genes: k141_41_11 and k141_41_12

13. L-asparaginase (ASNN_1)
   L-Asparagine + H2O → L-Aspartate + H+ + Ammonia  (cytosol)
   Genes: k141_97_167

14. L-aspartate oxidase (deaminating; oxaloacetate) (ASPO5_2)
   L-Aspartate + H2O + O2 → Hydrogen peroxide + H+ + Ammonia + Oxaloacetate  (cytosol)
   Genes: k141_60_64

15. Creatinine amidohydrolase (CRTNh), EC 3.5.2.10
   Creatinine + H2O → Creatine cytosol  (cytosol)
   Genes: k141_98_116

16. CTP synthase (NH3) (CTPS1_2)
   ATP + Ammonia + UTP → ADP + CTP + H+ + Phosphate  (cytosol)
   Genes: k141_66_169

17. Cysteine lyase (nadph) (CYSLY3)
   L-Cysteine + H+ + Nicotinamide adenine dinucleotide phosphate - reduced → L-Alanine + Hydrogen sulfide + Nicotinamide adenine dinucleotide phosphate  (cytosol)
   Genes: k141_66_164

18. FGFT
   N2-Formyl-N1-(5-phospho-D-ribosyl)glycinamide + 2 H+ + 5,6,7,8-Tetrahydrofolate → N1-(5-Phospho-D-ribosyl)glycinamide + H2O + 5,10-Methenyltetrahydrofolate  (cytosol)
   Genes: k141_97_128

19. Flavodoxin reductase (NADPH) (FLDR), EC 1.19.1.1
   Flavodoxin (oxidized) - obsolete + H+ + Nicotinamide adenine dinucleotide phosphate - reduced → Flavodoxin (reduced) - obsolete + Nicotinamide adenine dinucleotide phosphate  (cytosol)

20. Aldose 1 epimerase (GALM)
   D-Galactose ⇌ Alpha D galactose  (cytosol)

21. Galactokinase (GALK2)
   Alpha D galactose + ATP → ADP + Alpha-D-Galactose 1-phosphate + H+  (cytosol)
   Genes: k141_53_29

22. Glutamine synthetase (GLNS_1)
   ATP + L-Glutamate + Ammonia → ADP + L-Glutamine + Phosphate  (cytosol)
   Genes: k141_97_102

23. Glutamyl tRNA synthetase (GLUTRS_2)
   ATP + L-Glutamate + TRNA (Glu) → AMP + L-Glutamyl-tRNA(Glu) + Diphosphate  (cytosol)
   Genes: k141_91_24

24. Glycine oxidase (GOX)
   Glycine + H2O + O2 → Glyoxylate + Hydrogen peroxide + H+ + Ammonia  (cytosol)
   Genes: k141_97_81

25. Glutaredoxin reductase (GRXR), EC 1.8.4.2
   Glutaredoxin (oxidized) + 2 Reduced glutathione → Glutaredoxin (reduced) + Oxidized glutathione  (cytosol)

26. Carboxylic acid dissociation (H2CO3D2)
   H+ + Bicarbonate ⇌ Carbonic acid  (cytosol)
   Genes: none (spontaneous)

27. Histidinol dehydrogenase (HISTDa_1)
   L-Histidinol + Nicotinamide adenine dinucleotide → 2 H+ + L-Histidinal + Nicotinamide adenine dinucleotide - reduced  (cytosol)
   Genes: k141_60_138

28. Histidinal dehydrogenase (HISTDb_1)
   H2O + L-Histidinal + Nicotinamide adenine dinucleotide → H+ + L-Histidine + Nicotinamide adenine dinucleotide - reduced  (cytosol)
   Genes: k141_60_138

29. Hydroxymethylbilane synthase (HMBS_1)
   H2O + 4 Porphobilinogen → 4 H+ + Hydroxymethylbilane + 4 Ammonia  (cytosol)

30. 2C-methyl-D-erythritol 2,4 cyclodiphosphate dehydratase (FRDX) (MECDPDH3_syn)
   2-C-methyl-D-erythritol 2,4-cyclodiphosphate + 2 Reduced ferredoxin + H+ → 2 Oxidized ferredoxin + 1-hydroxy-2-methyl-2-(E)-butenyl 4-diphosphate + H2O  (cytosol)
   Genes: k141_98_34

31. NADH peroxidase (NADHPO), EC 1.11.1.1
   Hydrogen peroxide + H+ + Nicotinamide adenine dinucleotide - reduced → 2 H2O + Nicotinamide adenine dinucleotide  (cytosol)
   Genes: k141_77_15 or k141_94_19 or (k141_77_15 and k141_77_16)

32. NADH oxidase (NOX), EC 1.6.3.1, 1.6.3.3
   H+ + Nicotinamide adenine dinucleotide - reduced + O2 → Hydrogen peroxide + Nicotinamide adenine dinucleotide  (cytosol)
   Genes: k141_94_19

33. Prenyl transferase (PREN)
   Farnesyl diphosphate + 4 Isopentenyl diphosphate → All-trans-Heptaprenyl diphosphate + 4 Diphosphate  (cytosol)
   Genes: k141_60_14

34. L-threonine deaminase (THRD_L_1)
   L-Threonine → 2-Oxobutanoate + H+ + Ammonia  (cytosol)
   Genes: k141_65_63

35. Tryptophan synthase (TRPS3_1)
   C'-(3-Indolyl)-glycerol 3-phosphate → Glyceraldehyde 3-phosphate + Indole  (cytosol)
   Genes: k141_4_16 and k141_4_17

36. Tryptophan synthase (TRPS2_1)
   Indole + L-Serine ⇌ H2O + L-Tryptophan  (cytosol)
   Genes: k141_4_16 and k141_4_17

37. Aromatic amino acid aminotransferase phenylalanine (araphe3)
   Indolepyruvate + L-Phenylalanine ⇌ Phenylpyruvate + L-Tryptophan  (cytosol)
   Genes: k141_85_21

38. Aromatic amino acid aminotransferase phenylalanine (araphe1)
   4-Methyl-2-oxopentanoate + L-Phenylalanine ⇌ L-Leucine + Phenylpyruvate  (cytosol)
   Genes: k141_85_21

39. Aromatic amino acid aminotransferase tryptophan (aratry1)
   4-Methyl-2-oxopentanoate + L-Tryptophan ⇌ Indolepyruvate + L-Leucine  (cytosol)
   Genes: k141_85_21

40. Aromatic amino acid aminotransferase tryptophan (aratry2)
   (S)-3-Methyl-2-oxopentanoate + L-Tryptophan ⇌ L-Isoleucine + Indolepyruvate  (cytosol)
   Genes: k141_85_21

41. Aromatic amino acid aminotransferase phenylalanine (araphe2)
   (S)-3-Methyl-2-oxopentanoate + L-Phenylalanine ⇌ L-Isoleucine + Phenylpyruvate  (cytosol)
   Genes: k141_85_21

42. Aromatic amino acid aminotransferase tyrosine (aratyr2)
   (S)-3-Methyl-2-oxopentanoate + L-Tyrosine ⇌ 3-(4-Hydroxyphenyl)pyruvate + L-Isoleucine  (cytosol)
   Genes: k141_85_21

43. Aromatic amino acid aminotransferase tyrosine (aratyr1)
   4-Methyl-2-oxopentanoate + L-Tyrosine ⇌ 3-(4-Hydroxyphenyl)pyruvate + L-Leucine  (cytosol)
   Genes: k141_85_21

44. Aromatic amino acid aminotransferase tyrosine (aratyr3)
   Phenylpyruvate + L-Tyrosine ⇌ 3-(4-Hydroxyphenyl)pyruvate + L-Phenylalanine  (cytosol)
   Genes: k141_85_21

45. Aromatic amino acid aminotransferase tyrosine (aratyr4)
   Indolepyruvate + L-Tyrosine ⇌ 3-(4-Hydroxyphenyl)pyruvate + L-Tryptophan  (cytosol)
   Genes: k141_85_21

46. L-phenylalanine oxidoreductase (decarboxylating) (PHEOR)
   O2 + L-Phenylalanine → CO2 + H2O + 2 Phenylacetamide  (cytosol)

47. Amidase (AMID2_1)
   H2O + 2 Phenylacetamide → H+ + Ammonia + Phenylacetic acid  (cytosol)
   Genes: k141_41_124